One subsystem of Path2Models BMID000000142416, a genome-scale metabolic model of Listeria monocytogenes FSL R2-561: 4 reactions and 4 genes.
The model assigns no subsystems; reactions are grouped by the KEGG pathway of their KEGG reaction, so a group may be only a fragment of its pathway. Arrows are two-way because the pipeline did not curate directions.

1. dTDP-6-deoxy-L-talose:NADP+ 4-oxidoreductase, EC 1.1.1.133, 1.1.1.134
   H(+) + dTDP-4-dehydro-6-deoxy-L-mannose(2-) + NADPH <-> NADP(+) + dTDP-6-deoxy-beta-L-mannose  (intracellular)
   Genes: LMKG_01836

2. dTDP-4-dehydro-6-deoxy-D-glucose 3,5-epimerase, EC 5.1.3.13
   dTDP-4-dehydro-6-deoxy-L-mannose(2-) <-> dTDP-4-dehydro-6-deoxy-alpha-D-glucose  (intracellular)
   Genes: LMKG_01838

3. dTDPglucose 4,6-hydro-lyase, EC 4.2.1.46
   H2O + dTDP-4-dehydro-6-deoxy-alpha-D-glucose <-> dTDP-alpha-D-glucose  (intracellular)
   Genes: LMKG_01837

4. dTTP:alpha-D-glucose-1-phosphate thymidylyltransferase, EC 2.7.7.24, 2.7.7.33
   H(+) + diphosphate(3-) + dTDP-alpha-D-glucose <-> H(+) + dTTP(3-) + alpha-D-glucose 1-phosphate(2-)  (intracellular)
   Genes: LMKG_01839

Subsystem: Polyketide sugar unit biosynthesis